Pathway: Lipoic acid metabolism - Rhizobium rhizogenes K599
KEGG pathway aro00785
Organism: Rhizobium rhizogenes K599 (Prokaryotes > Bacteria > Alphaproteobacteria > Rhizobium)
Projected from a reference pathway through KEGG orthologs, so not all of it need apply to this organism.
Class: Metabolism > Metabolism of cofactors and vitamins

[Pyruvate oxidation, pyruvate => acetyl-CoA (module M00307, complete in this genome)]
1. Pyruvate + Thiamin diphosphate => 2-(alpha-Hydroxyethyl)thiamine diphosphate. Pyruvate + Thiamin diphosphate <=> 2-(alpha-Hydroxyethyl)thiamine diphosphate + CO2 (R00014, EC 1.2.4.1). Catalysed by pyruvate dehydrogenase E1 component subunit alpha: pdhA (B0909_06400); pyruvate dehydrogenase E1 component subunit beta: B0909_06395.
2. 2-(alpha-Hydroxyethyl)thiamine diphosphate + Enzyme N6-(lipoyl)lysine <=> [Dihydrolipoyllysine-residue acetyltransferase] S-acetyldihydrolipoyllysine + Thiamin diphosphate (R03270, EC 1.2.4.1). Catalysed by pyruvate dehydrogenase E1 component subunit alpha: pdhA; pyruvate dehydrogenase E1 component subunit beta: B0909_06395.
3. [Dihydrolipoyllysine-residue acetyltransferase] S-acetyldihydrolipoyllysine => Acetyl-CoA + Enzyme N6-(dihydrolipoyl)lysine. Acetyl-CoA + Enzyme N6-(dihydrolipoyl)lysine <=> CoA + [Dihydrolipoyllysine-residue acetyltransferase] S-acetyldihydrolipoyllysine (R02569, EC 2.3.1.12). Catalysed by pyruvate dehydrogenase E2 component (dihydrolipoyllysine-residue acetyltransferase): B0909_06390.
  Alternative to steps 1-3: Pyruvate => Acetyl-CoA. Pyruvate + CoA + NAD+ <=> Acetyl-CoA + CO2 + NADH + H+ (R00209, EC 1.2.1.104). Catalysed by pyruvate dehydrogenase E1 component subunit alpha: pdhA; pyruvate dehydrogenase E1 component subunit beta: B0909_06395; dihydrolipoyl dehydrogenase: lpdA (B0909_06380), B0909_25180; pyruvate dehydrogenase E2 component (dihydrolipoyllysine-residue acetyltransferase): B0909_06390.
4. Enzyme N6-(dihydrolipoyl)lysine <=> Enzyme N6-(lipoyl)lysine. Enzyme N6-(dihydrolipoyl)lysine + NAD+ <=> Enzyme N6-(lipoyl)lysine + NADH + H+ (R07618, EC 1.8.1.4). Catalysed by dihydrolipoyl dehydrogenase: lpdA, B0909_25180.

[Lipoic acid biosynthesis, plants and bacteria, octanoyl-ACP => dihydrolipoyl-E2/H (module M00881, complete in this genome)]
1. Octanoyl-[acp] => [Lipoyl-carrier protein E2]-N6-octanoyl-L-lysine. Octanoyl-[acp] + Lipoyl-carrier protein E2 <=> [Lipoyl-carrier protein E2]-N6-octanoyl-L-lysine + Acyl-carrier protein (R12427, EC 2.3.1.181). Catalysed by lipoyl(octanoyl) transferase: lipB (B0909_05355).
2. [Lipoyl-carrier protein E2]-N6-octanoyl-L-lysine => Enzyme N6-(dihydrolipoyl)lysine. [Lipoyl-carrier protein E2]-N6-octanoyl-L-lysine + [Fe-S] cluster scaffold protein carrying a [4Fe-4S]2+ cluster + 2 S-Adenosyl-L-methionine + 2 Reduced [2Fe-2S] ferredoxin + 8 H+ <=> Enzyme N6-(dihydrolipoyl)lysine + [Fe-S] cluster scaffold protein + 2 Hydrogen sulfide + 4 Fe2+ + 2 L-Methionine + 2 5'-Deoxyadenosine + 2 Oxidized [2Fe-2S] ferredoxin (R12423, EC 2.8.1.8). Catalysed by lipoyl synthase: lipA (B0909_06370).
3. From the substrate of step 1: Octanoyl-[acp] => [Glycine cleavage system H]-N6-octanoyl-L-lysine. Octanoyl-[acp] + Glycine cleavage system H <=> [Glycine cleavage system H]-N6-octanoyl-L-lysine + Acyl-carrier protein (R12428, EC 2.3.1.181). Catalysed by lipoyl(octanoyl) transferase: lipB.
4. [Glycine cleavage system H]-N6-octanoyl-L-lysine => Dihydrolipoylprotein. [Glycine cleavage system H]-N6-octanoyl-L-lysine + [Fe-S] cluster scaffold protein carrying a [4Fe-4S]2+ cluster + 2 S-Adenosyl-L-methionine + 2 Reduced [2Fe-2S] ferredoxin + 8 H+ <=> Dihydrolipoylprotein + [Fe-S] cluster scaffold protein + 2 Hydrogen sulfide + 4 Fe2+ + 2 L-Methionine + 2 5'-Deoxyadenosine + 2 Oxidized [2Fe-2S] ferredoxin (R12424, EC 2.8.1.8). Catalysed by lipoyl synthase: lipA.

[Glycine cleavage system (module M00621, complete in this genome)]
1. Glycine + Lipoylprotein <=> [Protein]-S8-aminomethyldihydrolipoyllysine + CO2 (R03425, EC 1.4.4.2). Catalysed by glycine cleavage system P protein (glycine dehydrogenase): gcvP (B0909_06240).
2. [Protein]-S8-aminomethyldihydrolipoyllysine + Tetrahydrofolate <=> Dihydrolipoylprotein + 5,10-Methylenetetrahydrofolate + Ammonia (R04125, EC 2.1.2.10). Catalysed by glycine cleavage system T protein (aminomethyltransferase): gcvT (B0909_06230).
3. Dihydrolipoylprotein <=> Lipoylprotein. Dihydrolipoylprotein + NAD+ <=> Lipoylprotein + NADH + H+ (R03815, EC 1.8.1.4). Catalysed by dihydrolipoyl dehydrogenase: lpdA, B0909_25180.
4. From the substrate of step 2: Glycine + Tetrahydrofolate => Ammonia + 5,10-Methylenetetrahydrofolate. Glycine + Tetrahydrofolate + NAD+ <=> 5,10-Methylenetetrahydrofolate + Ammonia + CO2 + NADH + H+ (R01221, EC 1.4.1.27). Catalysed by glycine cleavage system P protein (glycine dehydrogenase): gcvP; dihydrolipoyl dehydrogenase: lpdA, B0909_25180; glycine cleavage system T protein (aminomethyltransferase): gcvT; glycine cleavage system H protein: gcvH (B0909_06235).

[Further reactions]
  Links Enzyme N6-(dihydrolipoyl)lysine + 2-Methylpropanoyl-CoA and [Dihydrolipoyllysine-residue (2-methylpropanoyl)transferase] S-(2-methylpropanoyl)dihydrolipoyllysine. 2-Methylpropanoyl-CoA + Enzyme N6-(dihydrolipoyl)lysine <=> CoA + [Dihydrolipoyllysine-residue (2-methylpropanoyl)transferase] S-(2-methylpropanoyl)dihydrolipoyllysine (R02662, EC 2.3.1.168). Catalysed by 2-oxoisovalerate dehydrogenase E2 component (dihydrolipoyl transacylase): B0909_21275.
  Links Enzyme N6-(dihydrolipoyl)lysine + (S)-2-Methylbutanoyl-CoA and [Dihydrolipoyllysine-residue (2-methylpropanoyl)transferase] S-(2-methylbutanoyl)dihydrolipoyllysine. (S)-2-Methylbutanoyl-CoA + Enzyme N6-(dihydrolipoyl)lysine <=> CoA + [Dihydrolipoyllysine-residue (2-methylpropanoyl)transferase] S-(2-methylbutanoyl)dihydrolipoyllysine (R03174, EC 2.3.1.168). Catalysed by 2-oxoisovalerate dehydrogenase E2 component (dihydrolipoyl transacylase): B0909_21275.
  Links Enzyme N6-(dihydrolipoyl)lysine + 3-Methylbutanoyl-CoA and [Dihydrolipoyllysine-residue (2-methylpropanoyl)transferase] S-(3-methylbutanoyl)dihydrolipoyllysine. 3-Methylbutanoyl-CoA + Enzyme N6-(dihydrolipoyl)lysine <=> CoA + [Dihydrolipoyllysine-residue (2-methylpropanoyl)transferase] S-(3-methylbutanoyl)dihydrolipoyllysine (R04097, EC 2.3.1.168). Catalysed by 2-oxoisovalerate dehydrogenase E2 component (dihydrolipoyl transacylase): B0909_21275.
  2-Oxoglutarate + Thiamin diphosphate => 3-Carboxy-1-hydroxypropyl-ThPP. 2-Oxoglutarate + Thiamin diphosphate <=> 3-Carboxy-1-hydroxypropyl-ThPP + CO2 (R00621, EC 1.2.4.2). Catalysed by 2-oxoglutarate dehydrogenase E1 component: B0909_25200.
  3-Carboxy-1-hydroxypropyl-ThPP + Enzyme N6-(lipoyl)lysine <=> [Dihydrolipoyllysine-residue succinyltransferase] S-succinyldihydrolipoyllysine + Thiamin diphosphate (R03316, EC 1.2.4.2). Catalysed by 2-oxoglutarate dehydrogenase E1 component: B0909_25200.
  Links Thiamin diphosphate + 3-Methyl-2-oxobutanoic acid and 2-Methyl-1-hydroxypropyl-ThPP. 3-Methyl-2-oxobutanoic acid + Thiamin diphosphate <=> 2-Methyl-1-hydroxypropyl-ThPP + CO2 (R07599, EC 1.2.4.4). Catalysed by 2-oxoisovalerate dehydrogenase E1 component subunit alpha: B0909_21265; 2-oxoisovalerate dehydrogenase E1 component subunit beta: B0909_21270.
  Links 2-Methyl-1-hydroxypropyl-ThPP + Enzyme N6-(lipoyl)lysine and Thiamin diphosphate + [Dihydrolipoyllysine-residue (2-methylpropanoyl)transferase] S-(2-methylpropanoyl)dihydrolipoyllysine. 2-Methyl-1-hydroxypropyl-ThPP + Enzyme N6-(lipoyl)lysine <=> [Dihydrolipoyllysine-residue (2-methylpropanoyl)transferase] S-(2-methylpropanoyl)dihydrolipoyllysine + Thiamin diphosphate (R07600, EC 1.2.4.4). Catalysed by 2-oxoisovalerate dehydrogenase E1 component subunit alpha: B0909_21265; 2-oxoisovalerate dehydrogenase E1 component subunit beta: B0909_21270.
  Links Thiamin diphosphate + 4-Methyl-2-oxopentanoate and 3-Methyl-1-hydroxybutyl-ThPP. 4-Methyl-2-oxopentanoate + Thiamin diphosphate <=> 3-Methyl-1-hydroxybutyl-ThPP + CO2 (R07601, EC 1.2.4.4). Catalysed by 2-oxoisovalerate dehydrogenase E1 component subunit alpha: B0909_21265; 2-oxoisovalerate dehydrogenase E1 component subunit beta: B0909_21270.
  Links 3-Methyl-1-hydroxybutyl-ThPP + Enzyme N6-(lipoyl)lysine and Thiamin diphosphate + [Dihydrolipoyllysine-residue (2-methylpropanoyl)transferase] S-(3-methylbutanoyl)dihydrolipoyllysine. 3-Methyl-1-hydroxybutyl-ThPP + Enzyme N6-(lipoyl)lysine <=> [Dihydrolipoyllysine-residue (2-methylpropanoyl)transferase] S-(3-methylbutanoyl)dihydrolipoyllysine + Thiamin diphosphate (R07602, EC 1.2.4.4). Catalysed by 2-oxoisovalerate dehydrogenase E1 component subunit alpha: B0909_21265; 2-oxoisovalerate dehydrogenase E1 component subunit beta: B0909_21270.
  Links Thiamin diphosphate + (S)-3-Methyl-2-oxopentanoic acid and 2-Methyl-1-hydroxybutyl-ThPP. (S)-3-Methyl-2-oxopentanoic acid + Thiamin diphosphate <=> 2-Methyl-1-hydroxybutyl-ThPP + CO2 (R07603, EC 1.2.4.4). Catalysed by 2-oxoisovalerate dehydrogenase E1 component subunit alpha: B0909_21265; 2-oxoisovalerate dehydrogenase E1 component subunit beta: B0909_21270.
  Links 2-Methyl-1-hydroxybutyl-ThPP + Enzyme N6-(lipoyl)lysine and Thiamin diphosphate + [Dihydrolipoyllysine-residue (2-methylpropanoyl)transferase] S-(2-methylbutanoyl)dihydrolipoyllysine. 2-Methyl-1-hydroxybutyl-ThPP + Enzyme N6-(lipoyl)lysine <=> [Dihydrolipoyllysine-residue (2-methylpropanoyl)transferase] S-(2-methylbutanoyl)dihydrolipoyllysine + Thiamin diphosphate (R07604, EC 1.2.4.4). Catalysed by 2-oxoisovalerate dehydrogenase E1 component subunit alpha: B0909_21265; 2-oxoisovalerate dehydrogenase E1 component subunit beta: B0909_21270.
  [Dihydrolipoyllysine-residue succinyltransferase] S-glutaryldihydrolipoyllysine => Enzyme N6-(dihydrolipoyl)lysine + Glutaryl-CoA. Glutaryl-CoA + Enzyme N6-(dihydrolipoyl)lysine <=> CoA + [Dihydrolipoyllysine-residue succinyltransferase] S-glutaryldihydrolipoyllysine (R02571, EC 2.3.1.61). Catalysed by 2-oxoglutarate dehydrogenase E2 component (dihydrolipoamide succinyltransferase): B0909_25195.
  [Dihydrolipoyllysine-residue succinyltransferase] S-succinyldihydrolipoyllysine => Succinyl-CoA + Enzyme N6-(dihydrolipoyl)lysine. Succinyl-CoA + Enzyme N6-(dihydrolipoyl)lysine <=> CoA + [Dihydrolipoyllysine-residue succinyltransferase] S-succinyldihydrolipoyllysine (R02570, EC 2.3.1.61). Catalysed by 2-oxoglutarate dehydrogenase E2 component (dihydrolipoamide succinyltransferase): B0909_25195.

[Modules complete in this genome]
  Glycine cleavage system (M00621)
  Pyruvate oxidation, pyruvate => acetyl-CoA (M00307)
  Lipoic acid biosynthesis, plants and bacteria, octanoyl-ACP => dihydrolipoyl-E2/H (M00881)
